1349827.3 (emmamglass/PATHGENN): Thiamine metabolism
Organism: Campylobacter jejuni subsp. jejuni M129
8 reactions and 10 genes.
The model file names no subsystems; reactions are grouped by the subsystem or pathway that their identifiers have in BiGG, VMH, KEGG or MetaCyc, so a group may be only a fragment of its pathway.
Gene identifiers with a prefix, such as cjl:PJ17_05555, appear to be sequence matches in KEGG and can belong to other species.

1. Hydroxymethylpyrimidine Kinase (Phosphorylating) (rxn28046_c), EC 2.7.1.49
   Toxopyrimidine + ATP <=> ADP + H+ + 4-Amino-5-phosphomethyl-2-methylpyrimidine  (cytosol)
   Genes: cjl:PJ17_05555

2. Hydroxymethylpyrimidine Phosphokinase (rxn28109_c), EC 2.7.4.7
   4-Amino-5-phosphomethyl-2-methylpyrimidine + ATP <=> 4-Amino-2-methyl-5-diphosphomethylpyrimidine + ADP  (cytosol)
   Genes: cjl:PJ17_05555

3. Tmp-Ppase (rxn29006_c), EC 2.5.1.3
   4-Methyl-5--2-phosphoethyl-thiazole + H+ + 4-Amino-2-methyl-5-diphosphomethylpyrimidine <=> PPi + Thiamine phosphate  (cytosol)
   Genes: cje:Cj1043c or cji:CJSA_1023

4. Rxnqt-4191.D (rxn33098_c), EC 3.1.3.-, 3.1.3.100, 3.1.3.2
   Thiamine phosphate + H2O => Thiamin + Phosphate + H+  (cytosol)
   Genes: psuu:Psuf_007680 or llm:llmg_1854

5. Thiamin Diphosphate Phosphohydrolase (rxn31790_c), EC 3.6.1.15
   TPP + H2O <=> Phosphate + H+ + Thiamine phosphate  (cytosol)
   Genes: psuu:Psuf_007680

6. ATP:thiamin-phosphate phosphotransferase (rxn38718_c), EC 2.7.4.16
   ATP + Thiamine phosphate => ADP + TPP  (cytosol)
   Genes: cjs:CJS3_1539 or fin:KQS_13370

7. Thiamin Hydrolase (rxn32104_c), EC 3.5.99.2
   4-Methyl-5--2-hydroxyethyl-thiazole + Toxopyrimidine => H2O + Thiamin  (cytosol)
   Genes: cjl:PJ17_02170 or cjq:UC78_0424

8. 1-Deoxy-D-Xylulose-5-Phosphate Synthase (rxn27845_c), EC 2.2.1.7
   Pyruvate + H+ + Glyceraldehyde3-phosphate => 1-deoxy-D-xylulose5-phosphate + CO2  (cytosol)
   Genes: cjj:CJJ81176_0343

Genes: cjl:PJ17_05555, psuu:Psuf_007680, llm:llmg_1854, cjs:CJS3_1539, fin:KQS_13370, cjl:PJ17_02170, cjq:UC78_0424, cjj:CJJ81176_0343, cje:Cj1043c, cji:CJSA_1023